One subsystem of Path2Models BMID000000142698, a genome-scale metabolic model of Corynebacterium ulcerans 809: 2 reactions and 1 gene.
The model assigns no subsystems; reactions are grouped by the KEGG pathway of their KEGG reaction, so a group may be only a fragment of its pathway. Arrows are two-way because the pipeline did not curate directions.

reaction | equation | compartment | EC | gene rule | PMID
1-hydroxymethylnaphthalene:NAD+ oxidoreductase | H(+) + NADH(2-) + 1-naphthaldehyde <-> (1-naphthyl)methanol + NAD(+) | intracellular | 1.1.1.1 | adhP | -
(2-naphthyl)methanol:NAD+ oxidoreductase | H(+) + NADH(2-) + 2-naphthaldehyde <-> (2-naphthyl)methanol + NAD(+) | intracellular | 1.1.1.1, 1.1.1.90 | adhP | -

Subsystem: Naphthalene degradation